One subsystem of Path2Models BMID000000141205, a genome-scale metabolic model of Sulfolobus islandicus (strain L.S.2.15 / Lassen #1): 29 reactions and 40 genes.
The model assigns no subsystems; reactions are grouped by the KEGG pathway of their KEGG reaction, so a group may be only a fragment of its pathway. Arrows are two-way because the pipeline did not curate directions.

- H2O + D-glyceraldehyde 3-phosphate + L-tryptophan zwitterion <=> L-serine + (1S,2R)-1-C-(indol-3-yl)glycerol 3-phosphate(2-) in the intracellular. L-serine hydro-lyase [adding 1-C-(indol-3-yl)glycerol 3-phosphate; L-tryptophan and glyceraldehyde-3-phosphate-forming] (EC 4.2.1.20), encoded by LS215_RS05825 or trpA or LS215_RS07005 or MetaCyc_GHOW_1220_MONOMER or MetaCyc_GHOW_1463_MONOMER or MetaCyc_GHOW_1464_MONOMER. KEGG R02722.
- indole + D-glyceraldehyde 3-phosphate <=> (1S,2R)-1-C-(indol-3-yl)glycerol 3-phosphate(2-) in the intracellular. (1S,2R)-1-C-(indol-3-yl)glycerol 3-phosphate D-glyceraldehyde-3-phosphate-lyase (EC 4.1.2.8, 4.2.1.20), encoded by trpA or MetaCyc_GHOW_1220_MONOMER or MetaCyc_GHOW_1463_MONOMER or MetaCyc_GHOW_1464_MONOMER. KEGG R02340.
- H(+) + 1-(2-carboxylatophenylamino)-1-deoxy-D-ribulose 5-phosphate(3-) <=> CO(2) + H2O + (1S,2R)-1-C-(indol-3-yl)glycerol 3-phosphate(2-) in the intracellular. 1-(2-Carboxyphenylamino)-1-deoxy-D-ribulose-5-phosphate carboxy-lyase(cyclizing) (EC 4.1.1.48), encoded by trpC or MetaCyc_GHOW_1458_MONOMER. KEGG R03508.
- H(+) + prephenate <=> CO(2) + H2O + keto-phenylpyruvate in the intracellular. prephenate hydro-lyase (decarboxylating; phenylpyruvate-forming) (EC 1.3.1.12, 4.2.1.51, 4.2.1.91), encoded by LS215_RS09960 or MetaCyc_GHOW_2077_MONOMER. KEGG R01373.
- H(+) + L-arogenate(1-) <=> CO(2) + H2O + L-phenylalanine in the intracellular. L-arogenate hydro-lyase (decarboxylating; L-phenylalanine-forming) (EC 4.2.1.51, 4.2.1.91), encoded by LS215_RS09960. KEGG R00691.
- prephenate + NAD(+) <=> NADH(2-) + CO(2) + 3-(4-hydroxyphenyl)pyruvate in the intracellular. Prephenate:NAD+ oxidoreductase(decarboxylating) (EC 1.3.1.12, 1.3.1.43, 1.3.1.52), encoded by LS215_RS09620. KEGG R01728.
- 2-oxoglutarate + L-tyrosine zwitterion <=> 3-(4-hydroxyphenyl)pyruvate + L-glutamate in the intracellular. L-tyrosine:2-oxoglutarate aminotransferase (EC 2.6.1.1, 2.6.1.5, 2.6.1.57, 2.6.1.9), encoded by LS215_RS06970 or hisC or LS215_RS08830. KEGG R00734.
- CO(2) + 3-(4-hydroxyphenyl)pyruvate + NADPH <=> NADP(+) + prephenate in the intracellular. Prephenate:NADP+ oxidoreductase(decarboxylating) (EC 1.3.1.13, 1.3.1.43), encoded by LS215_RS09620. KEGG R01730.
- H(+) + NADPH + 3-Dehydroshikimate <=> NADP(+) + shikimate in the intracellular. Shikimate:NADP+ 3-oxidoreductase (EC 1.1.1.25, 1.1.1.282), encoded by LS215_RS09605 or MetaCyc_GHOW_2006_MONOMER. KEGG R02413.
- H(+) + 3-phosphoshikimate + ADP <=> ATP + shikimate in the intracellular. ATP:shikimate 3-phosphotransferase (EC 2.7.1.71), encoded by LS215_RS09595 or MetaCyc_GHOW_2004_MONOMER. KEGG R02412.
- 3-Dehydroshikimate + pyrroloquinoline quinol(3-) <=> pyrroloquinoline quinone + shikimate in the intracellular. Shikimate:pyrroloquinoline-quinone 3-oxidoreductase (EC 1.1.5.8, 1.1.99.25), encoded by LS215_RS09605. KEGG R02415.
- H(+) + NADH(2-) + 3-Dehydroshikimate <=> shikimate + NAD(+) in the intracellular. shikimate:NAD+ 3-oxidoreductase (EC 1.1.1.-, 1.1.1.25, 1.1.1.282), encoded by LS215_RS09605. KEGG R06847.
- H2O + NAD(+) + L-phenylalanine <=> H(+) + NADH(2-) + NH4(+) + keto-phenylpyruvate in the intracellular. L-phenylalanine:NAD+ oxidoreductase (deaminating) (EC 1.4.1.20, 1.4.1.9), encoded by LS215_RS06970 or hisC or LS215_RS08830. KEGG R00688.
- H(+) + anthranilate + H2O + pyruvate <=> NH4(+) + chorismate(2-) in the intracellular. chorismate pyruvate-lyase (amino-accepting; anthranilate-forming) (EC 4.1.3.27), encoded by LS215_RS06980 or LS215_RS06985. KEGG R00985.
- chorismate(2-) + phosphate <=> 5-O-(1-carboxylatovinyl)-3-phosphonatoshikimate in the intracellular. 5-O-(1-Carboxyvinyl)-3-phosphoshikimate phosphate-lyase (chorismate-forming) (EC 4.2.3.5), encoded by aroC or MetaCyc_GHOW_2005_MONOMER. KEGG R01714.
- 3-phosphoshikimate + phosphoenolpyruvate <=> 5-O-(1-carboxylatovinyl)-3-phosphonatoshikimate + phosphate in the intracellular. Phosphoenolpyruvate:3-phosphoshikimate 5-O-(1-carboxyvinyl)-transferase (EC 2.5.1.19), encoded by aroA or MetaCyc_GHOW_2003_MONOMER. KEGG R03460.
- H(+) + anthranilate + pyruvate + L-glutamate <=> chorismate(2-) + L-glutamine zwitterion in the intracellular. Chorismate pyruvate-lyase (amino-accepting) (EC 4.1.3.27), encoded by LS215_RS06980 or LS215_RS06985 or MetaCyc_GHOW_1459_MONOMER or MetaCyc_GHOW_1460_MONOMER. KEGG R00986.
- chorismate(2-) <=> prephenate in the intracellular. Chorismate pyruvatemutase (EC 5.4.99.5), encoded by LS215_RS09620 or MetaCyc_GHOW_2009_MONOMER. KEGG R01715.
- H2O + dioxygen + L-phenylalanine <=> NH4(+) + keto-phenylpyruvate + hydrogen peroxide in the intracellular. L-Phenylalanine:oxygen oxidoreductase (deaminating) (EC 1.4.3.2), encoded by LS215_RS06970 or hisC or LS215_RS08830. KEGG R00689.
- H(+) + H2O + dioxygen + L-tyrosine zwitterion <=> H(+) + NH4(+) + 3-(4-hydroxyphenyl)pyruvate + hydrogen peroxide in the intracellular. L-Tyrosine:oxygen oxidoreductase (deaminating) (EC 1.4.3.2), encoded by LS215_RS06970 or hisC or LS215_RS08830. KEGG R00729.
- pyruvate + L-tyrosine zwitterion <=> 3-(4-hydroxyphenyl)pyruvate + L-alanine zwitterion in the intracellular. L-tyrosine:pyruvate aminotransferase (EC 2.6.1.58), encoded by LS215_RS06970 or hisC or LS215_RS08830. KEGG R09254.
- pyruvate + L-phenylalanine <=> keto-phenylpyruvate + L-alanine zwitterion in the intracellular. L-phenylalanine:pyruvate aminotransferase (EC 2.6.1.58), encoded by LS215_RS06970 or hisC or LS215_RS08830. KEGG R00692.
- 2-oxoglutarate + L-phenylalanine <=> keto-phenylpyruvate + L-glutamate in the intracellular. L-Phenylalanine:2-oxoglutarate aminotransferase (EC 2.6.1.1, 2.6.1.24, 2.6.1.42, 2.6.1.5, 2.6.1.57, 2.6.1.58, 2.6.1.60, 2.6.1.7, 2.6.1.9), encoded by hisC or LS215_RS08830 or LS215_RS06970 or MetaCyc_GHOW_1190_MONOMER or MetaCyc_GHOW_1457_MONOMER. KEGG R00694.
- H2O + L-tryptophan zwitterion <=> indole + L-serine in the intracellular. L-serine hydro-lyase (adding indole; L-tryptophan-forming) (EC 4.2.1.122, 4.2.1.20), encoded by LS215_RS05825 or LS215_RS07005 or trpA or MetaCyc_GHOW_1220_MONOMER or MetaCyc_GHOW_1463_MONOMER or MetaCyc_GHOW_1464_MONOMER. KEGG R00674.
- H2O + D-erythrose 4-phosphate(2-) + phosphoenolpyruvate <=> 7-phospho-2-dehydro-3-deoxy-D-arabino-heptonate + phosphate in the intracellular. Phosphoenolpyruvate:D-erythrose-4-phosphate C-(1-carboxyvinyl)transferase (phosphate hydrolysing, 2-carboxy-2-oxoethyl-forming) (EC 2.5.1.54, 4.1.2.15), encoded by aroF or MetaCyc_GHOW_2008_MONOMER. KEGG R01826.
- (-)-3-dehydroquinate + phosphate <=> 7-phospho-2-dehydro-3-deoxy-D-arabino-heptonate in the intracellular. 2-Dehydro-3-deoxy-D-arabino-heptonate 7-phosphate phosphate-lyase (cyclyzing) (EC 4.2.3.4, 4.6.1.3), encoded by aroB or MetaCyc_GHOW_2007_MONOMER. KEGG R03083.
- anthranilate + 5-phosphoribosyl diphosphate <=> diphosphate(3-) + N-(5-phosphonato-beta-D-ribosyl)anthranilate in the intracellular. N-(5-Phospho-D-ribosyl)anthranilate:pyrophosphate phosphoribosyl-transferase (EC 2.4.2.18), encoded by trpD or MetaCyc_GHOW_1462_MONOMER. KEGG R01073.
- N-(5-phosphonato-beta-D-ribosyl)anthranilate <=> 1-(2-carboxylatophenylamino)-1-deoxy-D-ribulose 5-phosphate(3-) in the intracellular. N-(5-Phospho-beta-D-ribosyl)anthranilate ketol-isomerase (EC 5.3.1.24), encoded by trpF or MetaCyc_GHOW_1461_MONOMER or MetaCyc_GHOW_3027_MONOMER. KEGG R03509.
- H2O + 3-Dehydroshikimate <=> (-)-3-dehydroquinate in the intracellular. 3-Dehydroquinate hydro-lyase (EC 4.2.1.10), encoded by LS215_RS09585 or MetaCyc_GHOW_2002_MONOMER. KEGG R03084.

Subsystem: Phenylalanine, tyrosine and tryptophan biosynthesis